423212.4 (emmamglass/PATHGENN): Carotenoid biosynthesis
Organism: Legionella pneumophila 2300/99 Alcoy
5 reactions and 1 gene.
The model file names no subsystems; reactions are grouped by the subsystem or pathway that their identifiers have in BiGG, VMH, KEGG or MetaCyc, so a group may be only a fragment of its pathway.
The model names genes by KEGG entries, such as vma:VAB18032_21810. These are probably homologs, not this organism's own genes.

1. S-Adenosyl-L-Methionine:Demethylspheroidene O-Methyltransferase, EC 2.1.1.-, 2.1.1.210
   3,4-Dehydrorhodopin + S-Adenosyl-L-methionine <=> Anhydrorhodovibrin + S-Adenosyl-homocysteine + H+  (cytosol)
   Genes: vma:VAB18032_21810

2. S-Adenosyl-L-Methionine:Demethylspheroidene O-Methyltransferase, EC 2.1.1.-, 2.1.1.210
   Hydroxyspirilloxanthin + S-Adenosyl-L-methionine <=> Spirilloxanthin + S-Adenosyl-homocysteine + H+  (cytosol)
   Genes: vma:VAB18032_21810

3. S-Adenosyl-L-Methionine:Demethylspheroidene O-Methyltransferase, EC 2.1.1.210
   Rhodopin + S-Adenosyl-L-methionine <=> 3,4-Dihydroanhydrorhodovibrin + S-Adenosyl-homocysteine + H+  (cytosol)
   Genes: vma:VAB18032_21810

4. S-Adenosyl-L-Methionine:Demethylspheroidene O-Methyltransferase, EC 2.1.1.210
   3',4'-Dihydrorhodovibrin + S-Adenosyl-L-methionine <=> 3,4,3',4'-Tetrahydrospirilloxanthin + S-Adenosyl-homocysteine + H+  (cytosol)
   Genes: vma:VAB18032_21810

5. S-Adenosyl-L-Methionine:Demethylspheroidene O-Methyltransferase, EC 2.1.1.210
   Demethylspheroidene + S-Adenosyl-L-methionine <=> Spheroidene + S-Adenosyl-homocysteine + H+  (cytosol)
   Genes: vma:VAB18032_21810